Biosynthesis of cofactors - Halocella sp. SP3-1
KEGG pathway hals01240
Organism: Halocella sp. SP3-1 (Prokaryotes > Bacteria > Clostridia > Halocella)
Derived from the reference map by orthology, which does not show that the pathway is active here.
Class: Pathway map

Tetrahydrofolate biosynthesis, GTP => THF (module M00126, complete in this genome):
(1) GTP => Formamidopyrimidine nucleoside triphosphate. GTP + H2O <=> Formamidopyrimidine nucleoside triphosphate (R00428, EC 3.5.4.16). Catalysed by GTP cyclohydrolase IA: folE (D7D81_09545).
(2) Formamidopyrimidine nucleoside triphosphate => 2,5-Diaminopyrimidine nucleoside triphosphate. Formamidopyrimidine nucleoside triphosphate + H2O <=> 2,5-Diaminopyrimidine nucleoside triphosphate + Formate (R05046, EC 3.5.4.16). Catalysed by GTP cyclohydrolase IA: folE.
(3) 2,5-Diaminopyrimidine nucleoside triphosphate <=> 2,5-Diamino-6-(5'-triphosphoryl-3',4'-trihydroxy-2'-oxopentyl)-amino-4-oxopyrimidine (R05048, EC 3.5.4.16). Catalysed by GTP cyclohydrolase IA: folE.
(4) 2,5-Diamino-6-(5'-triphosphoryl-3',4'-trihydroxy-2'-oxopentyl)-amino-4-oxopyrimidine => 7,8-Dihydroneopterin 3'-triphosphate. 7,8-Dihydroneopterin 3'-triphosphate + H2O <=> 2,5-Diamino-6-(5'-triphosphoryl-3',4'-trihydroxy-2'-oxopentyl)-amino-4-oxopyrimidine (R04639, EC 3.5.4.16). Catalysed by GTP cyclohydrolase IA: folE.
(5) 7,8-Dihydroneopterin 3'-triphosphate => Dihydroneopterin phosphate. Reaction R04638. No gene is listed for this step.
(6) Dihydroneopterin phosphate => 7,8-Dihydroneopterin. Reaction R04621. No gene is listed for this step.
- Alternative to steps 5-6: 7,8-Dihydroneopterin 3'-triphosphate => 7,8-Dihydroneopterin. 7,8-Dihydroneopterin 3'-triphosphate + 3 H2O <=> 7,8-Dihydroneopterin + 3 Orthophosphate (R04620, EC 3.1.3.1). Catalysed by alkaline phosphatase: D7D81_00680.
(7) 7,8-Dihydroneopterin => 6-(Hydroxymethyl)-7,8-dihydropterin. 7,8-Dihydroneopterin <=> Glycolaldehyde + 6-(Hydroxymethyl)-7,8-dihydropterin (R03504, EC 4.1.2.25). Catalysed by 7,8-dihydroneopterin aldolase/epimerase/oxygenase: folB (D7D81_09555).
(8) 6-(Hydroxymethyl)-7,8-dihydropterin => 6-Hydroxymethyl-7,8-dihydropterin diphosphate. ATP + 6-(Hydroxymethyl)-7,8-dihydropterin <=> AMP + 6-Hydroxymethyl-7,8-dihydropterin diphosphate (R03503, EC 2.7.6.3). Catalysed by 2-amino-4-hydroxy-6-hydroxymethyldihydropteridine diphosphokinase: folK (D7D81_09560).
(9) From the product of step 7: 6-(Hydroxymethyl)-7,8-dihydropterin => Dihydropteroate. 6-(Hydroxymethyl)-7,8-dihydropterin + 4-Aminobenzoate <=> Dihydropteroate + H2O (R03066, EC 2.5.1.15). Catalysed by dihydropteroate synthase: folP (D7D81_09550).
(10) From the product of step 8: 6-Hydroxymethyl-7,8-dihydropterin diphosphate => Dihydropteroate. 6-Hydroxymethyl-7,8-dihydropterin diphosphate + 4-Aminobenzoate <=> Diphosphate + Dihydropteroate (R03067, EC 2.5.1.15). Catalysed by dihydropteroate synthase: folP.
(11) Dihydropteroate => Dihydrofolate. ATP + Dihydropteroate + L-Glutamate <=> ADP + Orthophosphate + Dihydrofolate (R02237, EC 6.3.2.12, 6.3.2.17). Catalysed by dihydrofolate synthase / folylpolyglutamate synthase: D7D81_06625.
(12) Dihydrofolate <=> Tetrahydrofolate. Tetrahydrofolate + NAD+ <=> Dihydrofolate + NADH + H+ (R00936, EC 1.5.1.3). Catalysed by dihydrofolate reductase: D7D81_09565. Alternatively: Tetrahydrofolate + NADP+ <=> Dihydrofolate + NADPH + H+ (R00939, EC 1.5.1.3). Catalysed by dihydrofolate reductase: D7D81_09565.

Coenzyme A biosynthesis, pantothenate => CoA (module M00120, complete in this genome):
(1) Pantothenate => D-4'-Phosphopantothenate. ATP + Pantothenate <=> ADP + D-4'-Phosphopantothenate (R03018, EC 2.7.1.33). Catalysed by type III pantothenate kinase: D7D81_00055.
(2) D-4'-Phosphopantothenate => (R)-4'-Phosphopantothenoyl-L-cysteine. CTP + D-4'-Phosphopantothenate + L-Cysteine <=> CMP + Diphosphate + (R)-4'-Phosphopantothenoyl-L-cysteine (R04231, EC 6.3.2.5). Catalysed by phosphopantothenoylcysteine decarboxylase / phosphopantothenate---cysteine ligase: coaBC (D7D81_11770).
(3) (R)-4'-Phosphopantothenoyl-L-cysteine => Pantetheine 4'-phosphate. (R)-4'-Phosphopantothenoyl-L-cysteine <=> Pantetheine 4'-phosphate + CO2 (R03269, EC 4.1.1.36). Catalysed by phosphopantothenoylcysteine decarboxylase / phosphopantothenate---cysteine ligase: coaBC.
(4) Pantetheine 4'-phosphate => Dephospho-CoA. ATP + Pantetheine 4'-phosphate <=> Diphosphate + Dephospho-CoA (R03035, EC 2.7.7.3). Catalysed by pantetheine-phosphate adenylyltransferase: D7D81_11910.
(5) Dephospho-CoA => CoA. ATP + Dephospho-CoA <=> ADP + CoA (R00130, EC 2.7.1.24). Catalysed by dephospho-CoA kinase: D7D81_15335.

Biotin biosynthesis, pimeloyl-ACP/CoA => biotin (module M00123, complete in this genome):
(1) Pimeloyl-[acyl-carrier protein] => 8-Amino-7-oxononanoate. Pimeloyl-[acyl-carrier protein] + L-Alanine <=> 8-Amino-7-oxononanoate + Acyl-carrier protein + CO2 (R10124, EC 2.3.1.47). Catalysed by 8-amino-7-oxononanoate synthase: bioF (D7D81_09510).
(2) New starting compound: Pimeloyl-CoA => 8-Amino-7-oxononanoate. Pimeloyl-CoA + L-Alanine <=> 8-Amino-7-oxononanoate + CoA + CO2 (R03210, EC 2.3.1.47). Catalysed by 8-amino-7-oxononanoate synthase: bioF.
(3) 8-Amino-7-oxononanoate => 7,8-Diaminononanoate. S-Adenosyl-L-methionine + 8-Amino-7-oxononanoate <=> S-Adenosyl-4-methylthio-2-oxobutanoate + 7,8-Diaminononanoate (R03231, EC 2.6.1.62). Catalysed by adenosylmethionine---8-amino-7-oxononanoate aminotransferase: bioA (D7D81_09495).
(4) 7,8-Diaminononanoate => Dethiobiotin. ATP + 7,8-Diaminononanoate + CO2 <=> ADP + Orthophosphate + Dethiobiotin (R03182, EC 6.3.3.3). Catalysed by dethiobiotin synthetase: bioD (D7D81_09490).
(5) Dethiobiotin => Biotin. Dethiobiotin + Sulfur donor + 2 S-Adenosyl-L-methionine + 2 e- + 2 H+ <=> Biotin + 2 L-Methionine + 2 5'-Deoxyadenosine (R01078, EC 2.8.1.6). Catalysed by biotin synthase: hydE (D7D81_05440), hydE (D7D81_08730), bioB (D7D81_09600).

C1-unit interconversion, prokaryotes (module M00140, complete in this genome):
(1) Tetrahydrofolate => 5,10-Methylenetetrahydrofolate. 5,10-Methylenetetrahydrofolate + Glycine + H2O <=> Tetrahydrofolate + L-Serine (R00945, EC 2.1.2.1). Catalysed by glycine hydroxymethyltransferase: D7D81_05630.
(2) 5,10-Methylenetetrahydrofolate <=> 5,10-Methenyltetrahydrofolate. 5,10-Methylenetetrahydrofolate + NADP+ <=> 5,10-Methenyltetrahydrofolate + NADPH (R01220, EC 1.5.1.5). Catalysed by methylenetetrahydrofolate dehydrogenase (NADP+) / methenyltetrahydrofolate cyclohydrolase: folD (D7D81_14205).
(3) 5,10-Methenyltetrahydrofolate <=> 10-Formyltetrahydrofolate. 5,10-Methenyltetrahydrofolate + H2O <=> 10-Formyltetrahydrofolate + H+ (R01655, EC 3.5.4.9). Catalysed by methylenetetrahydrofolate dehydrogenase (NADP+) / methenyltetrahydrofolate cyclohydrolase: folD.
(4) 10-Formyltetrahydrofolate => Tetrahydrofolate. Tetrahydrofolate + Formate + ATP <=> ADP + Orthophosphate + 10-Formyltetrahydrofolate (R00943, EC 6.3.4.3). Catalysed by formate--tetrahydrofolate ligase: D7D81_00080.

Cobalamin biosynthesis, anaerobic, uroporphyrinogen III => sirohydrochlorin => cobyrinate a,c-diamide (module M00924, partly present):
(1) Uroporphyrinogen III => Precorrin 2. Reaction R03194. No gene is listed for this step.
(2) Precorrin 2 => Sirohydrochlorin. Reaction R03947. No gene is listed for this step.
(3) Sirohydrochlorin => Cobalt-sirohydrochlorin. Reaction R05807. No gene is listed for this step.
(4) Cobalt-sirohydrochlorin => Cobalt-factor III. Cobalt-sirohydrochlorin + S-Adenosyl-L-methionine <=> Cobalt-factor III + S-Adenosyl-L-homocysteine (R05808, EC 2.1.1.151). Catalysed by precorrin-2/cobalt-factor-2 C20-methyltransferase: cobI (D7D81_15765).
(5) Cobalt-factor III => Cobalt-precorrin 4. S-Adenosyl-L-methionine + Cobalt-factor III + Reduced acceptor <=> S-Adenosyl-L-homocysteine + Cobalt-precorrin 4 + Acceptor (R11580, EC 2.1.1.272). Catalysed by precorrin-3B C17-methyltransferase / cobalt-factor III methyltransferase: cobJ (D7D81_15745).
(6) Cobalt-precorrin 4 => Cobalt-precorrin 5A. Cobalt-precorrin 4 + S-Adenosyl-L-methionine <=> Cobalt-precorrin 5A + S-Adenosyl-L-homocysteine (R05810, EC 2.1.1.271). Catalysed by precorrin-4/cobalt-precorrin-4 C11-methyltransferase: cobM (D7D81_15760).
(7) Cobalt-precorrin 5A => Cobalt-precorrin 5B. Cobalt-precorrin 5A + H2O <=> Cobalt-precorrin 5B + Acetaldehyde (R07772, EC 3.7.1.12). Catalysed by cobalt-precorrin 5A hydrolase: D7D81_15735.
(8) Cobalt-precorrin 5B => Cobalt-precorrin 6. Cobalt-precorrin 5B + S-Adenosyl-L-methionine <=> Cobalt-precorrin 6 + S-Adenosyl-L-homocysteine (R07773, EC 2.1.1.195). Catalysed by cobalt-precorrin-5B (C1)-methyltransferase: cbiD (D7D81_15715).
(9) Cobalt-precorrin 6 => Cobalt-dihydro-precorrin 6. Cobalt-precorrin 6 + NADH + H+ <=> Cobalt-dihydro-precorrin 6 + NAD+ (R05812, EC 1.3.1.106). Catalysed by precorrin-6A/cobalt-precorrin-6A reductase: cobK (D7D81_15740).
(10) Cobalt-dihydro-precorrin 6 => Cobalt-precorrin 7. Cobalt-dihydro-precorrin 6 + S-Adenosyl-L-methionine <=> Cobalt-precorrin 7 + S-Adenosyl-L-homocysteine + CO2 (R07774, EC 2.1.1.196). Catalysed by cobalt-precorrin-6B (C15)-methyltransferase: cbiT (D7D81_15770).
(11) Cobalt-precorrin 7 => Cobalt-precorrin 8. Cobalt-precorrin 7 + S-Adenosyl-L-methionine <=> Cobalt-precorrin 8 + S-Adenosyl-L-homocysteine (R07775, EC 2.1.1.289). Catalysed by cobalt-precorrin-7 (C5)-methyltransferase: cbiE (D7D81_15775).
(12) Cobalt-precorrin 8 <=> Cobyrinate (R05814, EC 5.4.99.60). Catalysed by precorrin-8X/cobalt-precorrin-8 methylmutase: D7D81_15720.
(13) Cobyrinate => Cob(II)yrinate a,c diamide. Cobyrinate + 2 L-Glutamine + 2 ATP + 2 H2O <=> Cob(II)yrinate a,c diamide + 2 L-Glutamate + 2 ADP + 2 Orthophosphate (R05815, EC 6.3.5.11). Catalysed by cobyrinic acid a,c-diamide synthase: D7D81_15730.

Riboflavin biosynthesis, plants and bacteria, GTP => riboflavin/FMN/FAD (module M00125, partly present):
(1) GTP => 2,5-Diamino-6-(5-phospho-D-ribosylamino)pyrimidin-4(3H)-one. GTP + 4 H2O <=> Formate + 2,5-Diamino-6-(5-phospho-D-ribosylamino)pyrimidin-4(3H)-one + 2 Orthophosphate (R00425, EC 3.5.4.25). Catalysed by 3,4-dihydroxy 2-butanone 4-phosphate synthase / GTP cyclohydrolase II: D7D81_03605.
(2) 2,5-Diamino-6-(5-phospho-D-ribosylamino)pyrimidin-4(3H)-one => 5-Amino-6-(5'-phosphoribosylamino)uracil. 2,5-Diamino-6-(5-phospho-D-ribosylamino)pyrimidin-4(3H)-one + H2O <=> 5-Amino-6-(5'-phosphoribosylamino)uracil + Ammonia (R03459, EC 3.5.4.26). Catalysed by diaminohydroxyphosphoribosylaminopyrimidine deaminase / 5-amino-6-(5-phosphoribosylamino)uracil reductase: ribD (D7D81_03595).
(3) 5-Amino-6-(5'-phosphoribosylamino)uracil => 5-Amino-6-(5'-phospho-D-ribitylamino)uracil. 5-Amino-6-(5'-phospho-D-ribitylamino)uracil + NADP+ <=> 5-Amino-6-(5'-phosphoribosylamino)uracil + NADPH + H+ (R03458, EC 1.1.1.193). Catalysed by diaminohydroxyphosphoribosylaminopyrimidine deaminase / 5-amino-6-(5-phosphoribosylamino)uracil reductase: ribD.
(4) 5-Amino-6-(5'-phospho-D-ribitylamino)uracil => 5-Amino-6-(1-D-ribitylamino)uracil. Reaction R07280. No gene is listed for this step.
(5) New starting compound: D-Ribulose 5-phosphate => L-3,4-Dihydroxybutan-2-one 4-phosphate. D-Ribulose 5-phosphate <=> L-3,4-Dihydroxybutan-2-one 4-phosphate + Formate (R07281, EC 4.1.99.12). Catalysed by 3,4-dihydroxy 2-butanone 4-phosphate synthase: ribB (D7D81_08395); 3,4-dihydroxy 2-butanone 4-phosphate synthase / GTP cyclohydrolase II: D7D81_03605.
(6) 5-Amino-6-(1-D-ribitylamino)uracil + L-3,4-Dihydroxybutan-2-one 4-phosphate => 6,7-Dimethyl-8-(D-ribityl)lumazine. 5-Amino-6-(1-D-ribitylamino)uracil + L-3,4-Dihydroxybutan-2-one 4-phosphate <=> 6,7-Dimethyl-8-(D-ribityl)lumazine + 2 H2O + Orthophosphate (R04457, EC 2.5.1.78). Catalysed by 6,7-dimethyl-8-ribityllumazine synthase: D7D81_03610.
(7) 6,7-Dimethyl-8-(D-ribityl)lumazine => Riboflavin. 2 6,7-Dimethyl-8-(D-ribityl)lumazine <=> Riboflavin + 5-Amino-6-(1-D-ribitylamino)uracil (R00066, EC 2.5.1.9). Catalysed by riboflavin synthase: ribE (D7D81_03600).
(8) Riboflavin => FMN. ATP + Riboflavin <=> ADP + FMN (R00549, EC 2.7.1.26). Catalysed by riboflavin kinase / FMN adenylyltransferase: D7D81_13590.
(9) FMN => FAD. ATP + FMN <=> Diphosphate + FAD (R00161, EC 2.7.7.2). Catalysed by riboflavin kinase / FMN adenylyltransferase: D7D81_13590.

Cobalamin biosynthesis, cobyrinate a,c-diamide => cobalamin (module M00122, partly present):
(1) Cob(II)yrinate a,c diamide => Adenosyl cobyrinate a,c diamide. 2 ATP + 2 Cob(II)yrinate a,c diamide + [Reduced NADPH---hemoprotein reductase] <=> 2 Triphosphate + 2 Adenosyl cobyrinate a,c diamide + [Oxidized NADPH---hemoprotein reductase] (R12184, EC 2.5.1.17). Catalysed by cob(I)alamin adenosyltransferase: D7D81_15725.
(2) Adenosyl cobyrinate a,c diamide => Adenosyl cobyrinate hexaamide. Adenosyl cobyrinate a,c diamide + 4 L-Glutamine + 4 ATP + 4 H2O <=> Adenosyl cobyrinate hexaamide + 4 L-Glutamate + 4 Orthophosphate + 4 ADP (R05225, EC 6.3.5.10). Catalysed by adenosylcobyric acid synthase: D7D81_15705, D7D81_15710.
(3) Adenosyl cobyrinate hexaamide => Adenosyl cobinamide. ATP + Adenosyl cobyrinate hexaamide + (R)-1-Aminopropan-2-ol <=> ADP + Orthophosphate + Adenosyl cobinamide (R07302, EC 6.3.1.10). Catalysed by adenosylcobinamide-phosphate synthase: cobD (D7D81_15700).
(4) Adenosyl cobinamide => Adenosyl cobinamide phosphate. Adenosyl cobinamide + ATP <=> Adenosyl cobinamide phosphate + ADP (R05221, EC 2.7.1.156). Catalysed by adenosylcobinamide kinase / adenosylcobinamide-phosphate guanylyltransferase: D7D81_15670. Alternatively: Adenosyl cobinamide + GTP <=> Adenosyl cobinamide phosphate + GDP (R06558, EC 2.7.1.156). Catalysed by adenosylcobinamide kinase / adenosylcobinamide-phosphate guanylyltransferase: D7D81_15670.
- Alternative to steps 3-4: Adenosyl cobyrinate hexaamide => Adenosyl cobinamide phosphate. Adenosyl cobyrinate hexaamide + D-1-Aminopropan-2-ol O-phosphate + ATP <=> Adenosyl cobinamide phosphate + ADP + Orthophosphate (R06529, EC 6.3.1.10). Catalysed by adenosylcobinamide-phosphate synthase: cobD.
(5) Adenosyl cobinamide phosphate => Adenosine-GDP-cobinamide. Adenosyl cobinamide phosphate + GTP <=> Adenosine-GDP-cobinamide + Diphosphate (R05222, EC 2.7.7.62). Catalysed by adenosylcobinamide kinase / adenosylcobinamide-phosphate guanylyltransferase: D7D81_15670.
(6) New starting compound: Dimethylbenzimidazole => N1-(5-Phospho-alpha-D-ribosyl)-5,6-dimethylbenzimidazole. Reaction R04148. No gene is listed for this step.
(7) N1-(5-Phospho-alpha-D-ribosyl)-5,6-dimethylbenzimidazole => alpha-Ribazole. Reaction R04594. No gene is listed for this step.
(8) Adenosine-GDP-cobinamide + alpha-Ribazole => Cobamide coenzyme. Cobamide coenzyme + GMP <=> Adenosine-GDP-cobinamide + alpha-Ribazole (R05223, EC 2.7.8.26). Catalysed by adenosylcobinamide-GDP ribazoletransferase: cobS (D7D81_15665).

De novo pyrimidine biosynthesis, glutamine (+ PRPP) => UMP (module M00051, partly present):
(1) L-Glutamine => Carbamoyl phosphate. 2 ATP + L-Glutamine + HCO3- + H2O <=> 2 ADP + Orthophosphate + L-Glutamate + Carbamoyl phosphate (R00575, EC 6.3.5.5). Catalysed by carbamoyl-phosphate synthase large subunit: D7D81_05155, D7D81_10460, D7D81_14920; carbamoyl-phosphate synthase small subunit: D7D81_10455, D7D81_14915.
(2) Carbamoyl phosphate => N-Carbamoyl-L-aspartate. Carbamoyl phosphate + L-Aspartate <=> Orthophosphate + N-Carbamoyl-L-aspartate (R01397, EC 2.1.3.2). Catalysed by aspartate carbamoyltransferase catalytic subunit: D7D81_13350.
(3) N-Carbamoyl-L-aspartate => (S)-Dihydroorotate. (S)-Dihydroorotate + H2O <=> N-Carbamoyl-L-aspartate (R01993, EC 3.5.2.3). Catalysed by dihydroorotase: D7D81_13345.
(4) (S)-Dihydroorotate => Orotate. (S)-Dihydroorotate + NAD+ <=> Orotate + H+ + NADH (R01869, EC 1.3.1.14). Catalysed by dihydroorotate dehydrogenase electron transfer subunit: D7D81_13340; dihydroorotate dehydrogenase (NAD+) catalytic subunit: D7D81_13335.
(5) Orotate + 5-Phospho-alpha-D-ribose 1-diphosphate => Orotidine 5'-phosphate. Orotidine 5'-phosphate + Diphosphate <=> Orotate + 5-Phospho-alpha-D-ribose 1-diphosphate (R01870, EC 2.4.2.10). Catalysed by orotate phosphoribosyltransferase: D7D81_13860.
(6) Orotidine 5'-phosphate => UMP. Orotidine 5'-phosphate <=> UMP + CO2 (R00965, EC 4.1.1.23). Catalysed by orotidine-5'-phosphate decarboxylase: D7D81_13865.

Pimeloyl-ACP biosynthesis, BioC-BioH pathway, malonyl-ACP => pimeloyl-ACP (module M00572, partly present):
(1) Malonyl-[acyl-carrier protein] => Malonyl-[acp] methyl ester. Reaction R09543. No gene is listed for this step.
(2) Malonyl-[acp] methyl ester => 3-Ketoglutaryl-[acp] methyl ester. Malonyl-[acp] methyl ester + Malonyl-[acyl-carrier protein] <=> 3-Ketoglutaryl-[acp] methyl ester + CO2 + Acyl-carrier protein (R10115, EC 2.3.1.179). Catalysed by 3-oxoacyl-[acyl-carrier-protein] synthase II: fabF (D7D81_12455).
(3) 3-Ketoglutaryl-[acp] methyl ester => 3-Hydroxyglutaryl-[acp] methyl ester. 3-Ketoglutaryl-[acp] methyl ester + NADPH + H+ <=> 3-Hydroxyglutaryl-[acp] methyl ester + NADP+ (R10116, EC 1.1.1.100). Catalysed by 3-oxoacyl-[acyl-carrier protein] reductase: D7D81_07150, fabG (D7D81_12445), D7D81_19420.
(4) 3-Hydroxyglutaryl-[acp] methyl ester => Enoylglutaryl-[acp] methyl ester. 3-Hydroxyglutaryl-[acp] methyl ester <=> Enoylglutaryl-[acp] methyl ester + H2O (R10117, EC 4.2.1.59). Catalysed by 3-hydroxyacyl-[acyl-carrier-protein] dehydratase: fabZ (D7D81_04840).
(5) Enoylglutaryl-[acp] methyl ester => Glutaryl-[acp] methyl ester. Reaction R10118. No gene is listed for this step.
(6) Glutaryl-[acp] methyl ester => 3-Ketopimeloyl-[acp] methyl ester. Glutaryl-[acp] methyl ester + Malonyl-[acyl-carrier protein] <=> 3-Ketopimeloyl-[acp] methyl ester + CO2 + Acyl-carrier protein (R10119, EC 2.3.1.179). Catalysed by 3-oxoacyl-[acyl-carrier-protein] synthase II: fabF.
(7) 3-Ketopimeloyl-[acp] methyl ester => 3-Hydroxypimeloyl-[acp] methyl ester. 3-Ketopimeloyl-[acp] methyl ester + NADPH + H+ <=> 3-Hydroxypimeloyl-[acp] methyl ester + NADP+ (R10120, EC 1.1.1.100). Catalysed by 3-oxoacyl-[acyl-carrier protein] reductase: D7D81_07150, fabG, D7D81_19420.
(8) 3-Hydroxypimeloyl-[acp] methyl ester => Enoylpimeloyl-[acp] methyl ester. 3-Hydroxypimeloyl-[acp] methyl ester <=> Enoylpimeloyl-[acp] methyl ester + H2O (R10121, EC 4.2.1.59). Catalysed by 3-hydroxyacyl-[acyl-carrier-protein] dehydratase: fabZ.
(9) Enoylpimeloyl-[acp] methyl ester => Pimeloyl-[acyl-carrier protein] methyl ester. Reaction R10122. No gene is listed for this step.
(10) Pimeloyl-[acyl-carrier protein] methyl ester => Pimeloyl-[acyl-carrier protein]. Reaction R09725. No gene is listed for this step.

Cobalamin biosynthesis, aerobic, uroporphyrinogen III => precorrin 2 => cobyrinate a,c-diamide (module M00925, partly present):
(1) Uroporphyrinogen III => Precorrin 2. Reaction R03194. No gene is listed for this step.
(2) Precorrin 2 => Precorrin 3A. S-Adenosyl-L-methionine + Precorrin 2 <=> S-Adenosyl-L-homocysteine + Precorrin 3A + H+ (R03948, EC 2.1.1.130). Catalysed by precorrin-2/cobalt-factor-2 C20-methyltransferase: cobI.
(3) Precorrin 3A => Precorrin 3B. Reaction R05217. No gene is listed for this step.
(4) Precorrin 3B => Precorrin 4. S-Adenosyl-L-methionine + Precorrin 3B <=> S-Adenosyl-L-homocysteine + Precorrin 4 (R05180, EC 2.1.1.131). Catalysed by precorrin-3B C17-methyltransferase / cobalt-factor III methyltransferase: cobJ.
(5) Precorrin 4 => Precorrin 5. S-Adenosyl-L-methionine + Precorrin 4 <=> S-Adenosyl-L-homocysteine + Precorrin 5 (R05181, EC 2.1.1.133). Catalysed by precorrin-4/cobalt-precorrin-4 C11-methyltransferase: cobM.
(6) Precorrin 5 => Precorrin 6X. Reaction R05219. No gene is listed for this step.
(7) Precorrin 6X => Precorrin 6Y. Precorrin 6Y + NADP+ <=> Precorrin 6X + NADPH + H+ (R05150, EC 1.3.1.54). Catalysed by precorrin-6A/cobalt-precorrin-6A reductase: cobK.
(8) Precorrin 6Y => Precorrin 8X. Reaction R05149. No gene is listed for this step.
(9) Precorrin 8X <=> Hydrogenobyrinate (R05177, EC 5.4.99.61). Catalysed by precorrin-8X/cobalt-precorrin-8 methylmutase: D7D81_15720.
(10) Hydrogenobyrinate => Hydrogenobyrinate a,c diamide. Hydrogenobyrinate + 2 L-Glutamine + 2 ATP + 2 H2O <=> Hydrogenobyrinate a,c diamide + 2 Orthophosphate + 2 L-Glutamate + 2 ADP (R05224, EC 6.3.5.9). Catalysed by cobyrinic acid a,c-diamide synthase: D7D81_15730.
(11) Hydrogenobyrinate a,c diamide => Cob(II)yrinate a,c diamide. Reaction R05227. No gene is listed for this step.

Molybdenum cofactor biosynthesis, GTP => molybdenum cofactor (module M00880, partly present):
(1) GTP => (8S)-3',8-Cyclo-7,8-dihydroguanosine 5'-triphosphate. GTP + S-Adenosyl-L-methionine + Reduced acceptor <=> (8S)-3',8-Cyclo-7,8-dihydroguanosine 5'-triphosphate + 5'-Deoxyadenosine + L-Methionine + Acceptor (R09394, EC 4.1.99.22). Catalysed by GTP 3',8-cyclase: moaA (D7D81_16275).
(2) (8S)-3',8-Cyclo-7,8-dihydroguanosine 5'-triphosphate => Precursor Z. (8S)-3',8-Cyclo-7,8-dihydroguanosine 5'-triphosphate + H2O <=> Precursor Z + Diphosphate (R11372, EC 4.6.1.17). Catalysed by cyclic pyranopterin monophosphate synthase: moaC (D7D81_16270).
(3) Precursor Z => Molybdopterin. Reaction R09395. No gene is listed for this step.
(4) Molybdopterin => Adenylated molybdopterin. ATP + Molybdopterin <=> Diphosphate + Adenylated molybdopterin (R09726, EC 2.7.7.75). Catalysed by molybdopterin adenylyltransferase: D7D81_16265.
(5) Adenylated molybdopterin => Molybdoenzyme molybdenum cofactor. Adenylated molybdopterin + Molybdate <=> Molybdoenzyme molybdenum cofactor + AMP + H2O (R09735, EC 2.10.1.1). Catalysed by molybdopterin molybdotransferase: D7D81_16280, D7D81_16285.

Adenine ribonucleotide biosynthesis, IMP => ADP,ATP (module M00049, partly present):
(1) IMP => N6-(1,2-Dicarboxyethyl)-AMP. GTP + IMP + L-Aspartate <=> GDP + Orthophosphate + N6-(1,2-Dicarboxyethyl)-AMP (R01135, EC 6.3.4.4). Catalysed by adenylosuccinate synthase: D7D81_02375.
(2) N6-(1,2-Dicarboxyethyl)-AMP => AMP. N6-(1,2-Dicarboxyethyl)-AMP <=> Fumarate + AMP (R01083, EC 4.3.2.2). Catalysed by adenylosuccinate lyase: D7D81_02380, D7D81_13830.
(3) AMP => ADP. ATP + AMP <=> 2 ADP (R00127, EC 2.7.4.3). Catalysed by adenylate kinase: D7D81_19070.
(4) ADP => ATP. Reaction R00331. No gene is listed for this step.

Pyrimidine ribonucleotide biosynthesis, UMP => UDP/UTP,CDP/CTP (module M00052, partly present):
(1) UMP <=> UDP. ATP + UMP <=> ADP + UDP (R00158, EC 2.7.4.22). Catalysed by uridylate kinase: D7D81_13690.
(2) UDP <=> UTP. Reaction R00156. No gene is listed for this step.
(3) UTP => CTP. ATP + UTP + Ammonia <=> ADP + Orthophosphate + CTP (R00571, EC 6.3.4.2). Catalysed by CTP synthase: D7D81_04480. Alternatively: ATP + UTP + L-Glutamine + H2O <=> ADP + Orthophosphate + CTP + L-Glutamate (R00573, EC 6.3.4.2). Catalysed by CTP synthase: D7D81_04480.
(4) CTP <=> CDP. Reaction R00570. No gene is listed for this step.

Further reactions:
- L-Glutamate => L-Glutamyl-tRNA(Glu). tRNA(Glu) + L-Glutamate + ATP <=> L-Glutamyl-tRNA(Glu) + Diphosphate + AMP (R05578, EC 6.1.1.17, 6.1.1.24). Catalysed by glutamyl-tRNA synthetase: D7D81_04410; nondiscriminating glutamyl-tRNA synthetase: D7D81_19290.
- Protoporphyrinogen IX => Protoporphyrin. Protoporphyrinogen IX + 3 Quinone <=> Protoporphyrin + 3 Hydroquinone (R09489, EC 1.3.5.3). Catalysed by menaquinone-dependent protoporphyrinogen oxidase: D7D81_12675.
- Adenylyl-[sulfur-carrier protein] => Thiocarboxy-[sulfur-carrier protein]. [Enzyme]-S-sulfanylcysteine + Adenylyl-[sulfur-carrier protein] + Reduced acceptor <=> AMP + Thiocarboxy-[sulfur-carrier protein] + [Enzyme]-cysteine + Acceptor (R07461, EC 2.8.1.4). Catalysed by tRNA uracil 4-sulfurtransferase: thiI (D7D81_00900).
- L-Tyrosine => Iminoglycine. L-Tyrosine + S-Adenosyl-L-methionine + Reduced acceptor <=> Iminoglycine + 4-Cresol + 5'-Deoxyadenosine + L-Methionine + Acceptor (R10246, EC 4.1.99.19). Catalysed by 2-iminoacetate synthase: hydG (D7D81_08725).
- 4-Amino-2-methyl-5-(phosphooxymethyl)pyrimidine => 4-Amino-5-hydroxymethyl-2-methylpyrimidine diphosphate. ATP + 4-Amino-2-methyl-5-(phosphooxymethyl)pyrimidine <=> ADP + 4-Amino-5-hydroxymethyl-2-methylpyrimidine diphosphate (R04509, EC 2.7.4.7). Catalysed by hydroxymethylpyrimidine/phosphomethylpyrimidine kinase: thiD (D7D81_02895).
- 4-Amino-5-hydroxymethyl-2-methylpyrimidine diphosphate + 2-(2-Carboxy-4-methylthiazol-5-yl)ethyl phosphate => Thiamin monophosphate. 4-Amino-5-hydroxymethyl-2-methylpyrimidine diphosphate + 2-(2-Carboxy-4-methylthiazol-5-yl)ethyl phosphate <=> Thiamin monophosphate + Diphosphate + CO2 (R10712, EC 2.5.1.3). Catalysed by thiamine-phosphate pyrophosphorylase: thiE (D7D81_02880).
- 1,4-Dihydroxy-2-naphthoate + all-trans-Polyprenyl diphosphate => Demethylmenaquinol. all-trans-Polyprenyl diphosphate + 1,4-Dihydroxy-2-naphthoate <=> Demethylmenaquinol + Diphosphate + CO2 (R10757, EC 2.5.1.74). Catalysed by 1,4-dihydroxy-2-naphthoate polyprenyltransferase: D7D81_06505.
- Demethylmenaquinol => Menaquinol. Demethylmenaquinol + S-Adenosyl-L-methionine <=> Menaquinol + S-Adenosyl-L-homocysteine (R09736, EC 2.1.1.163). Catalysed by demethylmenaquinone methyltransferase / 2-methoxy-6-polyprenyl-1,4-benzoquinol methylase: ubiE (D7D81_08630).
- 2-Methoxy-6-all-trans-polyprenyl-1,4-benzoquinol => 5-Methoxy-2-methyl-3-(all-trans-polyprenyl)benzene-1,4-diol. S-Adenosyl-L-methionine + 2-Methoxy-6-all-trans-polyprenyl-1,4-benzoquinol <=> S-Adenosyl-L-homocysteine + 5-Methoxy-2-methyl-3-(all-trans-polyprenyl)benzene-1,4-diol (R09737, EC 2.1.1.201). Catalysed by demethylmenaquinone methyltransferase / 2-methoxy-6-polyprenyl-1,4-benzoquinol methylase: ubiE.
- Nicotinate D-ribonucleotide => Deamino-NAD+. ATP + Nicotinate D-ribonucleotide <=> Diphosphate + Deamino-NAD+ (R03005, EC 2.7.7.18). Catalysed by nicotinate-nucleotide adenylyltransferase: D7D81_09385.
- Deamino-NAD+ => NAD+. ATP + Deamino-NAD+ + L-Glutamine + H2O <=> AMP + Diphosphate + NAD+ + L-Glutamate (R00257, EC 6.3.5.1). Catalysed by NAD+ synthase (glutamine-hydrolysing): D7D81_06300.
- D-Fructose 6-phosphate => D-Mannose 6-phosphate. D-Mannose 6-phosphate <=> D-Fructose 6-phosphate (R00772, EC 5.3.1.8). Catalysed by mannose-6-phosphate isomerase: D7D81_00085.
- D-Glucose 1-phosphate => UDP-glucose. UTP + D-Glucose 1-phosphate <=> Diphosphate + UDP-glucose (R00289, EC 2.7.7.9). Catalysed by UTP--glucose-1-phosphate uridylyltransferase: galU (D7D81_04925).
- UDP-glucose => UDP-glucuronate. UDP-glucose + H2O + 2 NAD+ <=> UDP-glucuronate + 2 NADH + 2 H+ (R00286, EC 1.1.1.22). Catalysed by UDPglucose 6-dehydrogenase: D7D81_01680.
- D-Glucuronate => L-Gulonate. L-Gulonate + NADP+ <=> D-Glucuronate + NADPH + H+ (R01481, EC 1.1.1.2). Catalysed by alcohol dehydrogenase (NADP+): D7D81_01485.
- 2-Dehydropantoate => (R)-Pantoate. (R)-Pantoate + NADP+ <=> 2-Dehydropantoate + NADPH + H+ (R02472, EC 1.1.1.169). Catalysed by 2-dehydropantoate 2-reductase: D7D81_03020.
- Thiamin monophosphate => Thiamine. Thiamin monophosphate + H2O <=> Thiamine + Orthophosphate (R02135, EC 3.1.3.1). Catalysed by alkaline phosphatase: D7D81_00680.
- Thiamine => Thiamin diphosphate. ATP + Thiamine <=> AMP + Thiamin diphosphate (R00619, EC 2.7.6.2). Catalysed by thiamine pyrophosphokinase: D7D81_11845.
- Pimelate => Pimeloyl-CoA. ATP + Pimelate + CoA <=> AMP + Diphosphate + Pimeloyl-CoA (R03209, EC 6.2.1.14). Catalysed by 6-carboxyhexanoate--CoA ligase: D7D81_09505.
- Phosphoenolpyruvate => (2R)-O-Phospho-3-sulfolactate. (2R)-O-Phospho-3-sulfolactate <=> Sulfite + Phosphoenolpyruvate (R07476, EC 4.4.1.19). Catalysed by phosphosulfolactate synthase: D7D81_00820.
- (2R)-O-Phospho-3-sulfolactate => (2R)-3-Sulfolactate. (2R)-O-Phospho-3-sulfolactate + H2O <=> (2R)-3-Sulfolactate + Orthophosphate (R05789, EC 3.1.3.71). Catalysed by 2-phosphosulfolactate phosphatase: D7D81_18415.
- L-Valine <=> 3-Methyl-2-oxobutanoic acid. L-Valine + 2-Oxoglutarate <=> 3-Methyl-2-oxobutanoic acid + L-Glutamate (R01214, EC 2.6.1.42). Catalysed by branched-chain amino acid aminotransferase: D7D81_13935.
- 8-Amino-7-(carboxyamino)nonanoate => Dethiobiotin. 8-Amino-7-(carboxyamino)nonanoate + ATP <=> Dethiobiotin + ADP + Orthophosphate (R12934, EC 6.3.3.3). Catalysed by dethiobiotin synthetase: bioD.
- L-Glutamate => gamma-L-Glutamyl-L-cysteine. ATP + L-Glutamate + L-Cysteine <=> ADP + Orthophosphate + gamma-L-Glutamyl-L-cysteine (R00894, EC 6.3.2.2). Catalysed by glutamate---cysteine ligase: gshA (D7D81_07900), D7D81_13415.
- GTP => 7,8-Dihydroneopterin 3'-triphosphate. GTP + H2O <=> 7,8-Dihydroneopterin 3'-triphosphate + Formate (R00424, EC 3.5.4.16). Catalysed by GTP cyclohydrolase IA: folE.
- 4-Methyl-5-(2-phosphooxyethyl)thiazole + 4-Amino-5-hydroxymethyl-2-methylpyrimidine diphosphate => Thiamin monophosphate. 4-Amino-5-hydroxymethyl-2-methylpyrimidine diphosphate + 4-Methyl-5-(2-phosphooxyethyl)thiazole <=> Diphosphate + Thiamin monophosphate (R03223, EC 2.5.1.3). Catalysed by thiamine-phosphate pyrophosphorylase: thiE.
- NAD+ => NADP+. ATP + NAD+ <=> ADP + NADP+ (R00104, EC 2.7.1.23). Catalysed by NAD+ kinase: D7D81_14170.
- 6-Hydroxymethyl-7,8-dihydropterin diphosphate => N-[(7,8-Dihydropterin-6-yl)methyl]-4-(beta-D-ribofuranosyl)aniline 5'-phosphate. 6-Hydroxymethyl-7,8-dihydropterin diphosphate + 4-(beta-D-Ribofuranosyl)aniline 5'-phosphate <=> N-[(7,8-Dihydropterin-6-yl)methyl]-4-(beta-D-ribofuranosyl)aniline 5'-phosphate + Diphosphate (R10339, EC 2.5.1.105). Catalysed by 7,8-dihydropterin-6-yl-methyl-4-(beta-D-ribofuranosyl)aminobenzene 5'-phosphate synthase: D7D81_18370, D7D81_18380.
- Dihydrofolate <=> Folate. Dihydrofolate + NAD+ <=> Folate + NADH + H+ (R02235, EC 1.5.1.3). Catalysed by dihydrofolate reductase: D7D81_09565.
- Folate => Tetrahydrofolate. Tetrahydrofolate + 2 NAD+ <=> Folate + 2 NADH + 2 H+ (R00937, EC 1.5.1.3). Catalysed by dihydrofolate reductase: D7D81_09565.
- Tetrahydrofolate <=> THF-L-glutamate. ATP + Tetrahydrofolate + L-Glutamate <=> ADP + Orthophosphate + THF-L-glutamate (R00942, EC 6.3.2.17). Catalysed by dihydrofolate synthase / folylpolyglutamate synthase: D7D81_06625.
- Folate => Tetrahydrofolate. Tetrahydrofolate + 2 NADP+ <=> Folate + 2 NADPH + 2 H+ (R00940, EC 1.5.1.3). Catalysed by dihydrofolate reductase: D7D81_09565.
- Dihydrofolate <=> Folate. Dihydrofolate + NADP+ <=> Folate + NADPH + H+ (R02236, EC 1.5.1.3). Catalysed by dihydrofolate reductase: D7D81_09565.
- 4-Amino-5-hydroxymethyl-2-methylpyrimidine => 4-Amino-2-methyl-5-(phosphooxymethyl)pyrimidine. ATP + 4-Amino-5-hydroxymethyl-2-methylpyrimidine <=> ADP + 4-Amino-2-methyl-5-(phosphooxymethyl)pyrimidine (R03471, EC 2.7.1.49). Catalysed by hydroxymethylpyrimidine/phosphomethylpyrimidine kinase: thiD.
- 5-(2-Hydroxyethyl)-4-methylthiazole => 4-Methyl-5-(2-phosphooxyethyl)thiazole. ATP + 5-(2-Hydroxyethyl)-4-methylthiazole <=> ADP + 4-Methyl-5-(2-phosphooxyethyl)thiazole (R04448, EC 2.7.1.50). Catalysed by hydroxyethylthiazole kinase: D7D81_02900.
- Enzyme N6-(dihydrolipoyl)lysine <=> Enzyme N6-(lipoyl)lysine. Enzyme N6-(dihydrolipoyl)lysine + NAD+ <=> Enzyme N6-(lipoyl)lysine + NADH + H+ (R07618, EC 1.8.1.4). Catalysed by dihydrolipoyl dehydrogenase: lpdA (D7D81_14985).
- L-Methionine => S-Adenosyl-L-methionine. Orthophosphate + Diphosphate + S-Adenosyl-L-methionine <=> ATP + L-Methionine + H2O (R00177, EC 2.5.1.6). Catalysed by S-adenosylmethionine synthetase: D7D81_11780.
- Nicotinamide => Nicotinate. Nicotinamide + H2O <=> Nicotinate + Ammonia (R01268, EC 3.5.1.19). Catalysed by nicotinamidase/pyrazinamidase: D7D81_03555.
- Nicotinate => Nicotinate D-ribonucleotide. Nicotinate D-ribonucleotide + Diphosphate + ADP + Orthophosphate <=> Nicotinate + 5-Phospho-alpha-D-ribose 1-diphosphate + ATP + H2O + H+ (R01724, EC 6.3.4.21). Catalysed by nicotinate phosphoribosyltransferase: D7D81_15105.
- Cob(I)alamin => Cobamide coenzyme. ATP + Cob(I)alamin <=> Triphosphate + Cobamide coenzyme (R01492, EC 2.5.1.17). Catalysed by cob(I)alamin adenosyltransferase: D7D81_15725.
- L-Cysteine => [Enzyme]-S-sulfanylcysteine. [Enzyme]-cysteine + L-Cysteine <=> [Enzyme]-S-sulfanylcysteine + L-Alanine (R07460, EC 2.8.1.7). Catalysed by cysteine desulfurase: D7D81_00895, nifS (D7D81_10940).
- 7,8-Dihydrobiopterin => Tetrahydrobiopterin. Tetrahydrobiopterin + NADP+ <=> 7,8-Dihydrobiopterin + NADPH + H+ (R11765, EC 1.5.1.3). Catalysed by dihydrofolate reductase: D7D81_09565.
- THF-polyglutamate <=> THF-polyglutamate. ATP + THF-polyglutamate(n) + L-Glutamate <=> ADP + Orthophosphate + THF-polyglutamate(n+1) (R04241, EC 6.3.2.17). Catalysed by dihydrofolate synthase / folylpolyglutamate synthase: D7D81_06625.

Modules complete in this genome:
- Tetrahydrofolate biosynthesis, GTP => THF (M00126)
- C1-unit interconversion, prokaryotes (M00140)
- Coenzyme A biosynthesis, pantothenate => CoA (M00120)
- Biotin biosynthesis, pimeloyl-ACP/CoA => biotin (M00123)
- Biotin biosynthesis, BioW pathway, pimelate => pimeloyl-CoA => biotin (M00577)
